Metabolic pathways - Rhodopseudomonas palustris BisA53 (part 2 of 9)
KEGG pathway rpe01100
Organism: Rhodopseudomonas palustris BisA53 (Prokaryotes > Bacteria > Alphaproteobacteria > Rhodopseudomonas)
The steps and any description are KEGG's general ones. This genome's genes are matched to them by orthology.

Tetrahydrofolate biosynthesis, GTP => THF (module M00126, complete in this genome)
12. Dihydrofolate <=> Tetrahydrofolate. Tetrahydrofolate + NAD+ <=> Dihydrofolate + NADH + H+ (R00936, EC 1.5.1.3). Catalysed by dihydrofolate reductase: RPE_2177. Alternatively: Tetrahydrofolate + NADP+ <=> Dihydrofolate + NADPH + H+ (R00939, EC 1.5.1.3). Catalysed by dihydrofolate reductase: RPE_2177.

Pentose phosphate pathway (Pentose phosphate cycle) (module M00004, complete in this genome)
1. beta-D-Glucose 6-phosphate <=> D-Glucono-1,5-lactone 6-phosphate. beta-D-Glucose 6-phosphate + NADP+ <=> D-Glucono-1,5-lactone 6-phosphate + NADPH + H+ (R02736, EC 1.1.1.363, 1.1.1.49). Catalysed by glucose-6-phosphate 1-dehydrogenase: RPE_3710. Alternatively: beta-D-Glucose 6-phosphate + NAD+ <=> D-Glucono-1,5-lactone 6-phosphate + NADH + H+ (R10907, EC 1.1.1.363). Catalysed by glucose-6-phosphate 1-dehydrogenase: RPE_3710.
2. D-Glucono-1,5-lactone 6-phosphate <=> 6-Phospho-D-gluconate. D-Glucono-1,5-lactone 6-phosphate + H2O <=> 6-Phospho-D-gluconate (R02035, EC 3.1.1.31). Catalysed by 6-phosphogluconolactonase: RPE_3711.
3. 6-Phospho-D-gluconate <=> D-Ribulose 5-phosphate. 6-Phospho-D-gluconate + NADP+ <=> D-Ribulose 5-phosphate + CO2 + NADPH + H+ (R01528, EC 1.1.1.44). Catalysed by 6-phosphogluconate dehydrogenase: RPE_3709. Alternatively: 6-Phospho-D-gluconate + NAD+ <=> D-Ribulose 5-phosphate + CO2 + NADH + H+ (R10221, EC 1.1.1.343). Catalysed by 6-phosphogluconate dehydrogenase: RPE_3709.
4. D-Ribulose 5-phosphate <=> D-Xylulose 5-phosphate. Reaction R01529 (RPE_1642), as in step 13 of module M00165.
5. From the product of step 3: D-Ribulose 5-phosphate <=> D-Ribose 5-phosphate. Reaction R01056 (RPE_1987, RPE_0572), as in step 12 of module M00165.
6. D-Ribose 5-phosphate + D-Xylulose 5-phosphate <=> Sedoheptulose 7-phosphate + D-Glyceraldehyde 3-phosphate. Reaction R01641 (RPE_1517, RPE_1518, RPE_2684, RPE_4238, RPE_4729), as in step 11 of module M00165.
7. Sedoheptulose 7-phosphate + D-Glyceraldehyde 3-phosphate <=> D-Erythrose 4-phosphate + D-Fructose 6-phosphate. Reaction R08575 (RPE_1508, RPE_3708), as in step 9 of module M00165.
8. D-Erythrose 4-phosphate + D-Xylulose 5-phosphate <=> D-Fructose 6-phosphate + D-Glyceraldehyde 3-phosphate. Reaction R01067 (RPE_1517, RPE_1518, RPE_2684, RPE_4238, RPE_4729), as in step 7 of module M00165.
9. D-Fructose 6-phosphate <=> alpha-D-Glucose 6-phosphate. alpha-D-Glucose 6-phosphate <=> D-Fructose 6-phosphate (R13199, EC 5.3.1.9). Catalysed by transaldolase / glucose-6-phosphate isomerase: RPE_3708.
10. alpha-D-Glucose 6-phosphate <=> beta-D-Glucose 6-phosphate (R02739, EC 5.3.1.9). Catalysed by transaldolase / glucose-6-phosphate isomerase: RPE_3708.

Valine/isoleucine biosynthesis, pyruvate => valine / 2-oxobutanoate => isoleucine (module M00019, complete in this genome)
1. Pyruvate <=> (S)-2-Acetolactate. (S)-2-Acetolactate + CO2 <=> 2 Pyruvate (R00226, EC 2.2.1.6). Catalysed by acetolactate synthase I/II/III large subunit: RPE_1801, RPE_2004, RPE_2187, RPE_4300; acetolactate synthase I/III small subunit: RPE_2189.
2. (S)-2-Acetolactate <=> 3-Hydroxy-3-methyl-2-oxobutanoic acid (R05071, EC 1.1.1.86). Catalysed by ketol-acid reductoisomerase: RPE_2195.
3. 3-Hydroxy-3-methyl-2-oxobutanoic acid => (R)-2,3-Dihydroxy-3-methylbutanoate. (R)-2,3-Dihydroxy-3-methylbutanoate + NADP+ <=> 3-Hydroxy-3-methyl-2-oxobutanoic acid + NADPH + H+ (R04440, EC 1.1.1.86). Catalysed by ketol-acid reductoisomerase: RPE_2195.
Alternative to steps 2-3: (S)-2-Acetolactate => (R)-2,3-Dihydroxy-3-methylbutanoate. (R)-2,3-Dihydroxy-3-methylbutanoate + NADP+ <=> (S)-2-Acetolactate + NADPH + H+ (R04439, EC 1.1.1.86). Catalysed by ketol-acid reductoisomerase: RPE_2195.
4. (R)-2,3-Dihydroxy-3-methylbutanoate <=> 3-Methyl-2-oxobutanoic acid. (R)-2,3-Dihydroxy-3-methylbutanoate <=> 3-Methyl-2-oxobutanoic acid + H2O (R04441, EC 4.2.1.9). Catalysed by dihydroxy-acid dehydratase: RPE_4363.
5. 3-Methyl-2-oxobutanoic acid <=> L-Valine. L-Valine + 2-Oxoglutarate <=> 3-Methyl-2-oxobutanoic acid + L-Glutamate (R01214, EC 2.6.1.42). Catalysed by branched-chain amino acid aminotransferase: RPE_1423.
6. New starting compound: 2-Oxobutanoate <=> (S)-2-Aceto-2-hydroxybutanoate. Pyruvate + 2-Oxobutanoate <=> (S)-2-Aceto-2-hydroxybutanoate + CO2 (R08648, EC 2.2.1.6). Catalysed by acetolactate synthase I/II/III large subunit: RPE_1801, RPE_2004, RPE_2187, RPE_4300; acetolactate synthase I/III small subunit: RPE_2189.
7. (S)-2-Aceto-2-hydroxybutanoate <=> (R)-3-Hydroxy-3-methyl-2-oxopentanoate (R05069, EC 1.1.1.86). Catalysed by ketol-acid reductoisomerase: RPE_2195.
8. (R)-3-Hydroxy-3-methyl-2-oxopentanoate => (R)-2,3-Dihydroxy-3-methylpentanoate. (R)-2,3-Dihydroxy-3-methylpentanoate + NADP+ <=> (R)-3-Hydroxy-3-methyl-2-oxopentanoate + NADPH + H+ (R05068, EC 1.1.1.86). Catalysed by ketol-acid reductoisomerase: RPE_2195.
9. (R)-2,3-Dihydroxy-3-methylpentanoate <=> (S)-3-Methyl-2-oxopentanoic acid. (R)-2,3-Dihydroxy-3-methylpentanoate <=> (S)-3-Methyl-2-oxopentanoic acid + H2O (R05070, EC 4.2.1.9). Catalysed by dihydroxy-acid dehydratase: RPE_4363.
10. (S)-3-Methyl-2-oxopentanoic acid <=> L-Isoleucine. L-Isoleucine + 2-Oxoglutarate <=> (S)-3-Methyl-2-oxopentanoic acid + L-Glutamate (R02199, EC 2.6.1.42). Catalysed by branched-chain amino acid aminotransferase: RPE_1423.

De novo purine biosynthesis, PRPP + glutamine => IMP (module M00048, complete in this genome)
1. 5-Phospho-alpha-D-ribose 1-diphosphate + L-Glutamine <=> 5-Phosphoribosylamine. 5-Phosphoribosylamine + Diphosphate + L-Glutamate <=> L-Glutamine + 5-Phospho-alpha-D-ribose 1-diphosphate + H2O (R01072, EC 2.4.2.14). Catalysed by amidophosphoribosyltransferase: RPE_3340.
2. 5-Phosphoribosylamine <=> 5'-Phosphoribosylglycinamide. ATP + 5-Phosphoribosylamine + Glycine <=> ADP + Orthophosphate + 5'-Phosphoribosylglycinamide (R04144, EC 6.3.4.13). Catalysed by phosphoribosylamine---glycine ligase: RPE_4612.
3. 5'-Phosphoribosylglycinamide <=> 5'-Phosphoribosyl-N-formylglycinamide. 10-Formyltetrahydrofolate + 5'-Phosphoribosylglycinamide <=> Tetrahydrofolate + 5'-Phosphoribosyl-N-formylglycinamide (R04325, EC 2.1.2.2). Catalysed by phosphoribosylglycinamide formyltransferase 1: RPE_3285.
4. 5'-Phosphoribosyl-N-formylglycinamide <=> 2-(Formamido)-N1-(5'-phosphoribosyl)acetamidine. ATP + 5'-Phosphoribosyl-N-formylglycinamide + L-Glutamine + H2O <=> ADP + Orthophosphate + 2-(Formamido)-N1-(5'-phosphoribosyl)acetamidine + L-Glutamate (R04463, EC 6.3.5.3). Catalysed by phosphoribosylformylglycinamidine synthase subunit PurS: RPE_1608; phosphoribosylformylglycinamidine synthase subunit PurQ / glutaminase: RPE_1610; phosphoribosylformylglycinamidine synthase subunit PurL: RPE_1613.
5. 2-(Formamido)-N1-(5'-phosphoribosyl)acetamidine <=> Aminoimidazole ribotide. ATP + 2-(Formamido)-N1-(5'-phosphoribosyl)acetamidine <=> ADP + Orthophosphate + Aminoimidazole ribotide (R04208, EC 6.3.3.1). Catalysed by phosphoribosylformylglycinamidine cyclo-ligase: RPE_3284.
6. Aminoimidazole ribotide <=> 5-Carboxyamino-1-(5-phospho-D-ribosyl)imidazole. ATP + Aminoimidazole ribotide + HCO3- <=> ADP + Orthophosphate + 5-Carboxyamino-1-(5-phospho-D-ribosyl)imidazole (R07404, EC 6.3.4.18). Catalysed by 5-(carboxyamino)imidazole ribonucleotide synthase: RPE_4090.
7. 5-Carboxyamino-1-(5-phospho-D-ribosyl)imidazole <=> 1-(5-Phospho-D-ribosyl)-5-amino-4-imidazolecarboxylate (R07405, EC 5.4.99.18). Catalysed by 5-(carboxyamino)imidazole ribonucleotide mutase: RPE_4089.
8. 1-(5-Phospho-D-ribosyl)-5-amino-4-imidazolecarboxylate <=> 1-(5'-Phosphoribosyl)-5-amino-4-(N-succinocarboxamide)-imidazole. ATP + 1-(5-Phospho-D-ribosyl)-5-amino-4-imidazolecarboxylate + L-Aspartate <=> ADP + Orthophosphate + 1-(5'-Phosphoribosyl)-5-amino-4-(N-succinocarboxamide)-imidazole (R04591, EC 6.3.2.6). Catalysed by phosphoribosylaminoimidazole-succinocarboxamide synthase: RPE_0548, RPE_1607.
9. 1-(5'-Phosphoribosyl)-5-amino-4-(N-succinocarboxamide)-imidazole <=> 1-(5'-Phosphoribosyl)-5-amino-4-imidazolecarboxamide. 1-(5'-Phosphoribosyl)-5-amino-4-(N-succinocarboxamide)-imidazole <=> Fumarate + 1-(5'-Phosphoribosyl)-5-amino-4-imidazolecarboxamide (R04559, EC 4.3.2.2). Catalysed by adenylosuccinate lyase: RPE_1640.
10. 1-(5'-Phosphoribosyl)-5-amino-4-imidazolecarboxamide <=> 1-(5'-Phosphoribosyl)-5-formamido-4-imidazolecarboxamide. 10-Formyltetrahydrofolate + 1-(5'-Phosphoribosyl)-5-amino-4-imidazolecarboxamide <=> Tetrahydrofolate + 1-(5'-Phosphoribosyl)-5-formamido-4-imidazolecarboxamide (R04560, EC 2.1.2.3). Catalysed by phosphoribosylaminoimidazolecarboxamide formyltransferase / IMP cyclohydrolase: RPE_0026.
11. 1-(5'-Phosphoribosyl)-5-formamido-4-imidazolecarboxamide <=> IMP. IMP + H2O <=> 1-(5'-Phosphoribosyl)-5-formamido-4-imidazolecarboxamide (R01127, EC 3.5.4.10). Catalysed by phosphoribosylaminoimidazolecarboxamide formyltransferase / IMP cyclohydrolase: RPE_0026.

Histidine biosynthesis, PRPP => histidine (module M00026, complete in this genome)
1. 5-Phospho-alpha-D-ribose 1-diphosphate <=> 1-(5-Phospho-D-ribosyl)-ATP. 1-(5-Phospho-D-ribosyl)-ATP + Diphosphate <=> ATP + 5-Phospho-alpha-D-ribose 1-diphosphate (R01071, EC 2.4.2.17). Catalysed by ATP phosphoribosyltransferase: RPE_0871; ATP phosphoribosyltransferase regulatory subunit: RPE_0872.
2. 1-(5-Phospho-D-ribosyl)-ATP <=> Phosphoribosyl-AMP. 1-(5-Phospho-D-ribosyl)-ATP + H2O <=> Phosphoribosyl-AMP + Diphosphate (R04035, EC 3.6.1.31). Catalysed by phosphoribosyl-ATP pyrophosphohydrolase: RPE_0365, RPE_0754.
3. Phosphoribosyl-AMP <=> 5-(5-Phospho-D-ribosylaminoformimino)-1-(5-phosphoribosyl)-imidazole-4-carboxamide. Phosphoribosyl-AMP + H2O <=> 5-(5-Phospho-D-ribosylaminoformimino)-1-(5-phosphoribosyl)-imidazole-4-carboxamide (R04037, EC 3.5.4.19). Catalysed by phosphoribosyl-AMP cyclohydrolase: RPE_2349.
4. 5-(5-Phospho-D-ribosylaminoformimino)-1-(5-phosphoribosyl)-imidazole-4-carboxamide <=> N-(5'-Phospho-D-1'-ribulosylformimino)-5-amino-1-(5''-phospho-D-ribosyl)-4-imidazolecarboxamide (R04640, EC 5.3.1.16). Catalysed by phosphoribosylformimino-5-aminoimidazole carboxamide ribotide isomerase: RPE_0367.
5. N-(5'-Phospho-D-1'-ribulosylformimino)-5-amino-1-(5''-phospho-D-ribosyl)-4-imidazolecarboxamide <=> D-erythro-1-(Imidazol-4-yl)glycerol 3-phosphate. N-(5'-Phospho-D-1'-ribulosylformimino)-5-amino-1-(5''-phospho-D-ribosyl)-4-imidazolecarboxamide + L-Glutamine <=> D-erythro-1-(Imidazol-4-yl)glycerol 3-phosphate + 1-(5'-Phosphoribosyl)-5-amino-4-imidazolecarboxamide + L-Glutamate (R04558, EC 4.3.2.10). Catalysed by imidazole glycerol-phosphate synthase subunit HisF: RPE_0366; imidazole glycerol-phosphate synthase subunit HisH: RPE_0368.
6. D-erythro-1-(Imidazol-4-yl)glycerol 3-phosphate <=> 3-(Imidazol-4-yl)-2-oxopropyl phosphate. D-erythro-1-(Imidazol-4-yl)glycerol 3-phosphate <=> 3-(Imidazol-4-yl)-2-oxopropyl phosphate + H2O (R03457, EC 4.2.1.19). Catalysed by imidazoleglycerol-phosphate dehydratase: RPE_0370.
7. 3-(Imidazol-4-yl)-2-oxopropyl phosphate <=> L-Histidinol phosphate. L-Histidinol phosphate + 2-Oxoglutarate <=> 3-(Imidazol-4-yl)-2-oxopropyl phosphate + L-Glutamate (R03243, EC 2.6.1.9). Catalysed by histidinol-phosphate aminotransferase: RPE_4342.
8. L-Histidinol phosphate <=> L-Histidinol. L-Histidinol phosphate + H2O <=> L-Histidinol + Orthophosphate (R03013, EC 3.1.3.15). Catalysed by histidinol-phosphatase: RPE_0706.
9. L-Histidinol <=> L-Histidinal. L-Histidinol + NAD+ <=> L-Histidinal + NADH + H+ (R03012, EC 1.1.1.23). Catalysed by histidinol dehydrogenase: RPE_4484.
10. L-Histidinal <=> L-Histidine. L-Histidinal + H2O + NAD+ <=> L-Histidine + NADH + H+ (R01163, EC 1.1.1.23). Catalysed by histidinol dehydrogenase: RPE_4484.

Glycolysis (Embden-Meyerhof pathway), glucose => pyruvate (module M00001, complete in this genome)
1. alpha-D-Glucose <=> alpha-D-Glucose 6-phosphate. ATP + alpha-D-Glucose <=> ADP + alpha-D-Glucose 6-phosphate (R01786, EC 2.7.1.2). Catalysed by glucokinase: RPE_4618.
2. alpha-D-Glucose 6-phosphate <=> D-Fructose 6-phosphate. Reaction R13199 (RPE_3708), as in step 9 of module M00004.
3. D-Fructose 6-phosphate <=> D-Fructose 1,6-bisphosphate. ATP + D-Fructose 6-phosphate <=> ADP + D-Fructose 1,6-bisphosphate (R00756, EC 2.7.1.11). Catalysed by 6-phosphofructokinase 2: RPE_0769.
4. D-Fructose 1,6-bisphosphate <=> Glycerone phosphate + D-Glyceraldehyde 3-phosphate. Reaction R01068 (RPE_4722, RPE_2685), as in step 5 of module M00165.
5. Glycerone phosphate <=> D-Glyceraldehyde 3-phosphate. Reaction R01015 (RPE_2593), as in step 4 of module M00165.
6. D-Glyceraldehyde 3-phosphate <=> 3-Phospho-D-glyceroyl phosphate. Reaction R01061 (RPE_4728), as in step 3 of module M00165.
7. 3-Phospho-D-glyceroyl phosphate <=> 3-Phospho-D-glycerate. Reaction R01512 (RPE_4725), as in step 2 of module M00165.
8. 3-Phospho-D-glycerate <=> 2-Phospho-D-glycerate. 2-Phospho-D-glycerate <=> 3-Phospho-D-glycerate (R01518, EC 5.4.2.11). Catalysed by 2,3-bisphosphoglycerate-dependent phosphoglycerate mutase: RPE_0342.
9. 2-Phospho-D-glycerate <=> Phosphoenolpyruvate. 2-Phospho-D-glycerate <=> Phosphoenolpyruvate + H2O (R00658, EC 4.2.1.11). Catalysed by enolase 1/2/3: RPE_2607.
10. Phosphoenolpyruvate <=> Pyruvate. ATP + Pyruvate <=> ADP + Phosphoenolpyruvate (R00200, EC 2.7.1.40). Catalysed by pyruvate kinase: RPE_3057, RPE_4110.

Lysine biosynthesis, succinyl-DAP pathway, aspartate => lysine (module M00016, complete in this genome)
1. L-Aspartate <=> 4-Phospho-L-aspartate. ATP + L-Aspartate <=> ADP + 4-Phospho-L-aspartate (R00480, EC 2.7.2.4). Catalysed by aspartate kinase: RPE_0158.
2. 4-Phospho-L-aspartate <=> L-Aspartate 4-semialdehyde. L-Aspartate 4-semialdehyde + Orthophosphate + NADP+ <=> 4-Phospho-L-aspartate + NADPH + H+ (R02291, EC 1.2.1.11). Catalysed by aspartate-semialdehyde dehydrogenase: RPE_0484.
3. L-Aspartate 4-semialdehyde <=> (2S,4S)-4-Hydroxy-2,3,4,5-tetrahydrodipicolinate. L-Aspartate 4-semialdehyde + Pyruvate <=> (2S,4S)-4-Hydroxy-2,3,4,5-tetrahydrodipicolinate + H2O (R10147, EC 4.3.3.7). Catalysed by 4-hydroxy-tetrahydrodipicolinate synthase: RPE_3032, RPE_3527.
4. (2S,4S)-4-Hydroxy-2,3,4,5-tetrahydrodipicolinate <=> 2,3,4,5-Tetrahydrodipicolinate. 2,3,4,5-Tetrahydrodipicolinate + NAD+ + H2O <=> (2S,4S)-4-Hydroxy-2,3,4,5-tetrahydrodipicolinate + NADH + H+ (R04198, EC 1.17.1.8). Catalysed by 4-hydroxy-tetrahydrodipicolinate reductase: RPE_0343. Alternatively: 2,3,4,5-Tetrahydrodipicolinate + NADP+ + H2O <=> (2S,4S)-4-Hydroxy-2,3,4,5-tetrahydrodipicolinate + NADPH + H+ (R04199, EC 1.17.1.8). Catalysed by 4-hydroxy-tetrahydrodipicolinate reductase: RPE_0343.
5. 2,3,4,5-Tetrahydrodipicolinate <=> N-Succinyl-2-L-amino-6-oxoheptanedioate. Succinyl-CoA + 2,3,4,5-Tetrahydrodipicolinate + H2O <=> CoA + N-Succinyl-2-L-amino-6-oxoheptanedioate (R04365, EC 2.3.1.117). Catalysed by 2,3,4,5-tetrahydropyridine-2,6-dicarboxylate N-succinyltransferase: RPE_0651.
6. N-Succinyl-2-L-amino-6-oxoheptanedioate <=> N-Succinyl-LL-2,6-diaminoheptanedioate. N-Succinyl-LL-2,6-diaminoheptanedioate + 2-Oxoglutarate <=> N-Succinyl-2-L-amino-6-oxoheptanedioate + L-Glutamate (R04475, EC 2.6.1.17). Catalysed by acetylornithine/N-succinyldiaminopimelate aminotransferase: RPE_4884; N-succinyldiaminopimelate aminotransferase: RPE_2014.
7. N-Succinyl-LL-2,6-diaminoheptanedioate <=> LL-2,6-Diaminoheptanedioate. N-Succinyl-LL-2,6-diaminoheptanedioate + H2O <=> Succinate + LL-2,6-Diaminoheptanedioate (R02734, EC 3.5.1.18). Catalysed by succinyl-diaminopimelate desuccinylase: RPE_0653.
8. LL-2,6-Diaminoheptanedioate <=> meso-2,6-Diaminoheptanedioate (R02735, EC 5.1.1.7). Catalysed by diaminopimelate epimerase: RPE_0321.
9. meso-2,6-Diaminoheptanedioate <=> L-Lysine. meso-2,6-Diaminoheptanedioate <=> L-Lysine + CO2 (R00451, EC 4.1.1.20). Catalysed by diaminopimelate decarboxylase: RPE_4840.

Cobalamin biosynthesis, cobyrinate a,c-diamide => cobalamin (module M00122, complete in this genome)
1. Cob(II)yrinate a,c diamide <=> Adenosyl cobyrinate a,c diamide. 2 ATP + 2 Cob(II)yrinate a,c diamide + [Reduced NADPH---hemoprotein reductase] <=> 2 Triphosphate + 2 Adenosyl cobyrinate a,c diamide + [Oxidized NADPH---hemoprotein reductase] (R12184, EC 2.5.1.17). Catalysed by cob(I)alamin adenosyltransferase: RPE_4850; cob(I)alamin adenosyltransferase: RPE_2237.
2. Adenosyl cobyrinate a,c diamide <=> Adenosyl cobyrinate hexaamide. Adenosyl cobyrinate a,c diamide + 4 L-Glutamine + 4 ATP + 4 H2O <=> Adenosyl cobyrinate hexaamide + 4 L-Glutamate + 4 Orthophosphate + 4 ADP (R05225, EC 6.3.5.10). Catalysed by adenosylcobyric acid synthase: RPE_2238, RPE_3122.
3. Adenosyl cobyrinate hexaamide <=> Adenosyl cobinamide. ATP + Adenosyl cobyrinate hexaamide + (R)-1-Aminopropan-2-ol <=> ADP + Orthophosphate + Adenosyl cobinamide (R07302, EC 6.3.1.10). Catalysed by cobalamin biosynthesis protein CobC: RPE_2240; adenosylcobinamide-phosphate synthase: RPE_2239.
4. Adenosyl cobinamide <=> Adenosyl cobinamide phosphate. Adenosyl cobinamide + ATP <=> Adenosyl cobinamide phosphate + ADP (R05221, EC 2.7.1.156). Catalysed by adenosylcobinamide kinase / adenosylcobinamide-phosphate guanylyltransferase: RPE_2234. Alternatively: Adenosyl cobinamide + GTP <=> Adenosyl cobinamide phosphate + GDP (R06558, EC 2.7.1.156). Catalysed by adenosylcobinamide kinase / adenosylcobinamide-phosphate guanylyltransferase: RPE_2234.
Alternative to steps 3-4: Adenosyl cobyrinate hexaamide <=> Adenosyl cobinamide phosphate. Adenosyl cobyrinate hexaamide + D-1-Aminopropan-2-ol O-phosphate + ATP <=> Adenosyl cobinamide phosphate + ADP + Orthophosphate (R06529, EC 6.3.1.10). Catalysed by cobalamin biosynthesis protein CobC: RPE_2240; adenosylcobinamide-phosphate synthase: RPE_2239.
5. Adenosyl cobinamide phosphate <=> Adenosine-GDP-cobinamide. Adenosyl cobinamide phosphate + GTP <=> Adenosine-GDP-cobinamide + Diphosphate (R05222, EC 2.7.7.62). Catalysed by adenosylcobinamide kinase / adenosylcobinamide-phosphate guanylyltransferase: RPE_2234.
6. New starting compound: Dimethylbenzimidazole <=> N1-(5-Phospho-alpha-D-ribosyl)-5,6-dimethylbenzimidazole. Nicotinate D-ribonucleotide + Dimethylbenzimidazole <=> Nicotinate + N1-(5-Phospho-alpha-D-ribosyl)-5,6-dimethylbenzimidazole + H+ (R04148, EC 2.4.2.21). Catalysed by nicotinate-nucleotide--dimethylbenzimidazole phosphoribosyltransferase: RPE_2229, RPE_3845.
7. N1-(5-Phospho-alpha-D-ribosyl)-5,6-dimethylbenzimidazole <=> alpha-Ribazole. N1-(5-Phospho-alpha-D-ribosyl)-5,6-dimethylbenzimidazole + H2O <=> alpha-Ribazole + Orthophosphate (R04594, EC 3.1.3.73). Catalysed by alpha-ribazole phosphatase: RPE_3615, RPE_3847.
8. Adenosine-GDP-cobinamide + alpha-Ribazole <=> Cobamide coenzyme. Cobamide coenzyme + GMP <=> Adenosine-GDP-cobinamide + alpha-Ribazole (R05223, EC 2.7.8.26). Catalysed by adenosylcobinamide-GDP ribazoletransferase: RPE_3123, RPE_3848.

Deoxyribonucleotide biosynthesis, ADP/GDP/CDP/UDP => dATP/dGTP/dCTP/dUTP (module M00053, complete in this genome)
1. ADP <=> dADP. dADP + Thioredoxin disulfide + H2O <=> Thioredoxin + ADP (R02017, EC 1.17.4.1). Catalysed by ribonucleoside-diphosphate reductase alpha chain: RPE_2501; ribonucleoside-diphosphate reductase beta chain: RPE_3177.
2. dADP <=> dATP. ATP + dADP <=> ADP + dATP (R01137, EC 2.7.4.6). Catalysed by nucleoside-diphosphate kinase: RPE_3287.
3. New starting compound: GDP <=> dGDP. dGDP + Thioredoxin disulfide + H2O <=> GDP + Thioredoxin (R02019, EC 1.17.4.1). Catalysed by ribonucleoside-diphosphate reductase alpha chain: RPE_2501; ribonucleoside-diphosphate reductase beta chain: RPE_3177.
4. dGDP <=> dGTP. ATP + dGDP <=> ADP + dGTP (R01857, EC 2.7.4.6). Catalysed by nucleoside-diphosphate kinase: RPE_3287.
5. New starting compound: CDP <=> dCDP. dCDP + Thioredoxin disulfide + H2O <=> Thioredoxin + CDP (R02024, EC 1.17.4.1). Catalysed by ribonucleoside-diphosphate reductase alpha chain: RPE_2501; ribonucleoside-diphosphate reductase beta chain: RPE_3177.
6. dCDP <=> dCTP. ATP + dCDP <=> ADP + dCTP (R02326, EC 2.7.4.6). Catalysed by nucleoside-diphosphate kinase: RPE_3287.
7. New starting compound: UDP <=> dUDP. dUDP + Thioredoxin disulfide + H2O <=> Thioredoxin + UDP (R02018, EC 1.17.4.1). Catalysed by ribonucleoside-diphosphate reductase alpha chain: RPE_2501; ribonucleoside-diphosphate reductase beta chain: RPE_3177.
8. dUDP <=> dUTP. ATP + dUDP <=> ADP + dUTP (R02331, EC 2.7.4.6). Catalysed by nucleoside-diphosphate kinase: RPE_3287.

PreQ1 biosynthesis, GTP => 7-Aminomethyl-7-deazaguanine (module M00988, complete in this genome)
1. GTP <=> Formamidopyrimidine nucleoside triphosphate. Reaction R00428 (RPE_0796, RPE_2348), as in step 1 of module M00126.
2. Formamidopyrimidine nucleoside triphosphate <=> 2,5-Diaminopyrimidine nucleoside triphosphate. Reaction R05046 (RPE_0796, RPE_2348), as in step 2 of module M00126.
3. 2,5-Diaminopyrimidine nucleoside triphosphate <=> 2,5-Diamino-6-(5'-triphosphoryl-3',4'-trihydroxy-2'-oxopentyl)-amino-4-oxopyrimidine. Reaction R05048 (RPE_0796, RPE_2348), as in step 3 of module M00126.
4. 2,5-Diamino-6-(5'-triphosphoryl-3',4'-trihydroxy-2'-oxopentyl)-amino-4-oxopyrimidine <=> 7,8-Dihydroneopterin 3'-triphosphate. Reaction R04639 (RPE_0796, RPE_2348), as in step 4 of module M00126.
5. 7,8-Dihydroneopterin 3'-triphosphate <=> 6-Carboxy-5,6,7,8-tetrahydropterin. 7,8-Dihydroneopterin 3'-triphosphate + H2O <=> 6-Carboxy-5,6,7,8-tetrahydropterin + Acetaldehyde + Triphosphate (R09959, EC 4.1.2.50). Catalysed by 6-pyruvoyltetrahydropterin/6-carboxytetrahydropterin synthase: RPE_3943.
6. 6-Carboxy-5,6,7,8-tetrahydropterin <=> 7-Carboxy-7-carbaguanine. 6-Carboxy-5,6,7,8-tetrahydropterin <=> 7-Carboxy-7-carbaguanine + Ammonia (R10002, EC 4.3.99.3). Catalysed by 7-carboxy-7-deazaguanine synthase: RPE_0946.
7. 7-Carboxy-7-carbaguanine <=> 7-Cyano-7-carbaguanine. 2 ATP + Ammonia + 7-Carboxy-7-carbaguanine <=> 2 AMP + 2 Diphosphate + 7-Cyano-7-carbaguanine (R09978, EC 6.3.4.20). Catalysed by 7-cyano-7-deazaguanine synthase: RPE_2884.
8. 7-Cyano-7-carbaguanine <=> 7-Aminomethyl-7-carbaguanine. 7-Aminomethyl-7-carbaguanine + 2 NADP+ <=> 7-Cyano-7-carbaguanine + 2 NADPH + 2 H+ (R07605, EC 1.7.1.13). Catalysed by 7-cyano-7-deazaguanine reductase: RPE_2606.

Shikimate pathway, phosphoenolpyruvate + erythrose-4P => chorismate (module M00022, complete in this genome)
1. Phosphoenolpyruvate + D-Erythrose 4-phosphate <=> 2-Dehydro-3-deoxy-D-arabino-heptonate 7-phosphate. Phosphoenolpyruvate + D-Erythrose 4-phosphate + H2O <=> 2-Dehydro-3-deoxy-D-arabino-heptonate 7-phosphate + Orthophosphate (R01826, EC 2.5.1.54). Catalysed by 3-deoxy-7-phosphoheptulonate synthase: RPE_1991.
2. 2-Dehydro-3-deoxy-D-arabino-heptonate 7-phosphate <=> 3-Dehydroquinate. 2-Dehydro-3-deoxy-D-arabino-heptonate 7-phosphate <=> 3-Dehydroquinate + Orthophosphate (R03083, EC 4.2.3.4). Catalysed by 3-dehydroquinate synthase: RPE_0144.
3. 3-Dehydroquinate <=> 3-Dehydroshikimate. 3-Dehydroquinate <=> 3-Dehydroshikimate + H2O (R03084, EC 4.2.1.10). Catalysed by 3-dehydroquinate dehydratase II: RPE_2986.
4. 3-Dehydroshikimate <=> Shikimate. Shikimate + NADP+ <=> 3-Dehydroshikimate + NADPH + H+ (R02413, EC 1.1.1.25). Catalysed by shikimate dehydrogenase: RPE_4171.
5. Shikimate <=> Shikimate 3-phosphate. ATP + Shikimate <=> ADP + Shikimate 3-phosphate (R02412, EC 2.7.1.71). Catalysed by shikimate kinase: RPE_0143.
6. Shikimate 3-phosphate <=> 5-O-(1-Carboxyvinyl)-3-phosphoshikimate. Phosphoenolpyruvate + Shikimate 3-phosphate <=> Orthophosphate + 5-O-(1-Carboxyvinyl)-3-phosphoshikimate (R03460, EC 2.5.1.19). Catalysed by 3-phosphoshikimate 1-carboxyvinyltransferase: RPE_0444.
7. 5-O-(1-Carboxyvinyl)-3-phosphoshikimate <=> Chorismate. 5-O-(1-Carboxyvinyl)-3-phosphoshikimate <=> Chorismate + Orthophosphate (R01714, EC 4.2.3.5). Catalysed by chorismate synthase: RPE_4589.

UDP-MurNAc biosynthesis, Fru-6P => UDP-MurNAc (module M00995, complete in this genome)
1. D-Fructose 6-phosphate <=> D-Glucosamine 6-phosphate. L-Glutamine + D-Fructose 6-phosphate <=> L-Glutamate + D-Glucosamine 6-phosphate (R00768, EC 2.6.1.16). Catalysed by glutamine---fructose-6-phosphate transaminase (isomerizing): RPE_2786.
2. D-Glucosamine 6-phosphate <=> alpha-D-Glucosamine 1-phosphate. alpha-D-Glucosamine 1-phosphate <=> D-Glucosamine 6-phosphate (R02060, EC 5.4.2.10). Catalysed by phosphoglucosamine mutase: RPE_4168.
3. alpha-D-Glucosamine 1-phosphate <=> N-Acetyl-alpha-D-glucosamine 1-phosphate. Acetyl-CoA + alpha-D-Glucosamine 1-phosphate <=> CoA + N-Acetyl-alpha-D-glucosamine 1-phosphate (R05332, EC 2.3.1.157). Catalysed by bifunctional UDP-N-acetylglucosamine pyrophosphorylase / glucosamine-1-phosphate N-acetyltransferase: RPE_2785.
4. N-Acetyl-alpha-D-glucosamine 1-phosphate <=> UDP-N-acetyl-alpha-D-glucosamine. UTP + N-Acetyl-alpha-D-glucosamine 1-phosphate <=> Diphosphate + UDP-N-acetyl-alpha-D-glucosamine (R00416, EC 2.7.7.23). Catalysed by bifunctional UDP-N-acetylglucosamine pyrophosphorylase / glucosamine-1-phosphate N-acetyltransferase: RPE_2785.
5. UDP-N-acetyl-alpha-D-glucosamine <=> UDP-N-acetyl-3-(1-carboxyvinyl)-D-glucosamine. Phosphoenolpyruvate + UDP-N-acetyl-alpha-D-glucosamine <=> UDP-N-acetyl-3-(1-carboxyvinyl)-D-glucosamine + Orthophosphate (R00660, EC 2.5.1.7). Catalysed by UDP-N-acetylglucosamine 1-carboxyvinyltransferase: RPE_4488.
6. UDP-N-acetyl-3-(1-carboxyvinyl)-D-glucosamine <=> UDP-N-acetylmuramate. UDP-N-acetylmuramate + NAD+ <=> UDP-N-acetyl-3-(1-carboxyvinyl)-D-glucosamine + NADH + H+ (R03191, EC 1.3.1.98). Catalysed by UDP-N-acetylmuramate dehydrogenase: RPE_2110. Alternatively: UDP-N-acetylmuramate + NADP+ <=> UDP-N-acetyl-3-(1-carboxyvinyl)-D-glucosamine + NADPH + H+ (R03192, EC 1.3.1.98). Catalysed by UDP-N-acetylmuramate dehydrogenase: RPE_2110.

Tryptophan biosynthesis, chorismate => tryptophan (module M00023, complete in this genome)
1. Chorismate <=> Anthranilate. Chorismate + Ammonia <=> Anthranilate + Pyruvate + H2O (R00985, EC 4.1.3.27). Catalysed by anthranilate synthase: RPE_4447. Alternatively: Chorismate + L-Glutamine <=> Anthranilate + Pyruvate + L-Glutamate (R00986, EC 4.1.3.27). Catalysed by anthranilate synthase: RPE_4447.
2. Anthranilate <=> N-(5-Phospho-D-ribosyl)anthranilate. N-(5-Phospho-D-ribosyl)anthranilate + Diphosphate <=> Anthranilate + 5-Phospho-alpha-D-ribose 1-diphosphate (R01073, EC 2.4.2.18). Catalysed by anthranilate phosphoribosyltransferase: RPE_2591.
3. N-(5-Phospho-D-ribosyl)anthranilate <=> 1-(2-Carboxyphenylamino)-1-deoxy-D-ribulose 5-phosphate (R03509, EC 5.3.1.24). Catalysed by phosphoribosylanthranilate isomerase: RPE_0453.
4. 1-(2-Carboxyphenylamino)-1-deoxy-D-ribulose 5-phosphate <=> Indoleglycerol phosphate. 1-(2-Carboxyphenylamino)-1-deoxy-D-ribulose 5-phosphate <=> Indoleglycerol phosphate + CO2 + H2O (R03508, EC 4.1.1.48). Catalysed by indole-3-glycerol phosphate synthase: RPE_2590.
5. Indoleglycerol phosphate <=> L-Tryptophan. L-Serine + Indoleglycerol phosphate <=> L-Tryptophan + D-Glyceraldehyde 3-phosphate + H2O (R02722, EC 4.2.1.20). Catalysed by tryptophan synthase alpha chain: RPE_0455; tryptophan synthase beta chain: RPE_0454; tryptophan synthase beta chain: RPE_0770.

Glyoxylate cycle (module M00012, complete in this genome)
1. Acetyl-CoA + Oxaloacetate <=> Citrate. Reaction R00351 (RPE_2567), as in step 1 of module M00009.
2. Citrate <=> cis-Aconitate. Reaction R01325 (RPE_0310), as in step 2 of module M00009.
3. cis-Aconitate <=> Isocitrate. Reaction R01900 (RPE_0310), as in step 2 of module M00009.
4. Isocitrate <=> Glyoxylate. Isocitrate <=> Succinate + Glyoxylate (R00479, EC 4.1.3.1). Catalysed by isocitrate/methylisocitrate lyase: RPE_1395.
5. Acetyl-CoA + Glyoxylate <=> (S)-Malate. (S)-Malate + CoA <=> Acetyl-CoA + H2O + Glyoxylate (R00472, EC 2.3.3.9). Catalysed by malate synthase: RPE_1757.
6. (S)-Malate <=> Oxaloacetate. Reaction R00342 (RPE_0300), as in step 10 of module M00009.

Threonine biosynthesis, aspartate => homoserine => threonine (module M00018, complete in this genome)
1. L-Aspartate <=> 4-Phospho-L-aspartate. Reaction R00480 (RPE_0158), as in step 1 of module M00016.
2. 4-Phospho-L-aspartate <=> L-Aspartate 4-semialdehyde. Reaction R02291 (RPE_0484), as in step 2 of module M00016.
3. L-Aspartate 4-semialdehyde <=> L-Homoserine. L-Homoserine + NAD+ <=> L-Aspartate 4-semialdehyde + NADH + H+ (R01773, EC 1.1.1.3). Catalysed by homoserine dehydrogenase: RPE_2937. Alternatively: L-Homoserine + NADP+ <=> L-Aspartate 4-semialdehyde + NADPH + H+ (R01775, EC 1.1.1.3). Catalysed by homoserine dehydrogenase: RPE_2937.
4. L-Homoserine <=> O-Phospho-L-homoserine. ATP + L-Homoserine <=> ADP + O-Phospho-L-homoserine (R01771, EC 2.7.1.39). Catalysed by homoserine kinase type II: RPE_4129.
5. O-Phospho-L-homoserine <=> L-Threonine. O-Phospho-L-homoserine + H2O <=> L-Threonine + Orthophosphate (R01466, EC 4.2.3.1). Catalysed by threonine synthase: RPE_4759.

Lycopene biosynthesis, geranylgeranyl-PP => lycopene (module M00097, complete in this genome)
1. Geranylgeranyl diphosphate <=> Prephytoene diphosphate. 2 Geranylgeranyl diphosphate <=> Diphosphate + Prephytoene diphosphate (R02065, EC 2.5.1.32). Catalysed by 15-cis-phytoene synthase: RPE_1316, RPE_2904.
